AGORA2 Salmonella enterica subsp enterica serovar Heidelberg str SL476: Alanine and aspartate metabolism
Organism: Salmonella enterica subsp enterica serovar Heidelberg str SL476
12 reactions and 19 genes.

1. Alanine Racemase (ALAR), EC 5.1.1.1
   L-alanine <=> D-alanine  (cytosol)
   Genes: 454169.8.1935.peg or 454169.8.4338.peg

2. D-alanine--D-alanine ligase (EC 6.3.2.4) (ALAALA)
   2 D-alanine + ATP => ADP + D-Alanyl-D-alanine + H+ + phosphate  (cytosol)

3. D-Amino acid dehydrogenase (DAAD), EC 1.4.99.1
   D-alanine + FAD + H2O => FADH2 + Ammonium + Pyruvate  (cytosol)
   Genes: SEHA_RS10135

4. N-Acetyl-L-Aspartate Amidohydrolase (NACASPAH), EC 3.5.1.15
   N-acetyl-L-aspartate(2-) + H2O => Acetate + L-aspartate  (cytosol)
   Genes: SEHA_RS07345

5. Argininosuccinate Synthase (ARGSS), EC 6.3.4.5
   L-aspartate + ATP + L-citrulline => AMP + N(omega)-(L-Arginino)succinate + H+ + Diphosphate  (cytosol)
   Genes: 454169.8.3406_23.peg

6. Argininosuccinate Lyase (ARGSL), EC 4.3.2.1
   N(omega)-(L-Arginino)succinate <=> L-arginine + Fumarate  (cytosol)
   Genes: 454169.8.1326_25.peg or 454169.8.4229_26.peg

7. Asparagine Synthase (Glutamine-Hydrolysing) (ASNS1), EC 6.3.5.4
   L-aspartate + ATP + L-glutamine + H2O => AMP + L-asparagine + L-glutamate + H+ + Diphosphate  (cytosol)
   Genes: 454169.8.810_11.peg

8. L Aspartate ammonia ligase ADP forming (ASPNH4L)
   L-aspartate + ATP + Ammonium <=> ADP + L-asparagine + H+ + phosphate  (cytosol)
   Genes: SEHA_RS16550 or WP_000442833.1

9. L-Asparagine Amidohydrolase / Cyanoamino Acid Metabolism / Nitrogen Metabolism Ec:3.5.1.1 Ec:3.5.1.38 (r0127)
   L-asparagine + H2O => L-aspartate + Ammonium  (cytosol)
   Genes: 454169.8.1389_16.peg or 454169.8.3192_15.peg or 454169.8.3712_15.peg

10. asparagine synthetase (ASNS2), EC 6.3.1.1
   L-aspartate + ATP + Ammonium => AMP + L-asparagine + H+ + Diphosphate  (cytosol)
   Genes: 454169.8.4004.peg

11. L-aspartase (ASPT), EC 4.3.1.1
   L-aspartate => Fumarate + Ammonium  (cytosol)
   Genes: SEHA_RS22905 or WP_000069440.1

12. Aspartate Transaminase (ASPTA), EC 2.6.1.1
   2-Oxoglutarate + L-aspartate <=> L-glutamate + Oxaloacetate  (cytosol)
   Genes: 454169.8.1085.peg or 454169.8.1689.peg or 454169.8.2869.peg